Pseudomonas_E_sp_S36_bc31_testmultiplegenomes (TheMEMOLab/SalmonMicrobialGenomeAtlas_SMGA): ROS detoxification
Organism: an organism or community that the file does not name
3 reactions and 7 genes.

- 2 H+ + 2 superoxide -> Hydrogen peroxide + O2 in the cytosol. Superoxide Dismutase (EC 1.15.1.1), encoded by Pseudomonas_E_sp._S36_bc31__testmultiplegenomes.RAST.CDS.3240 or Pseudomonas_E_sp._S36_bc31__testmultiplegenomes.RAST.CDS.1831 or Pseudomonas_E_sp._S36_bc31__testmultiplegenomes.RAST.CDS.5555.
- Hydrogen peroxide + Reduced thioredoxin -> 2 H2O + Oxidized thioredoxin in the cytosol. hydrogen peroxide reductase (thioredoxin) (EC 1.11.1.15, 1.11.1.16), encoded by Pseudomonas_E_sp._S36_bc31__testmultiplegenomes.RAST.CDS.2700.
- 2 Hydrogen peroxide -> 2 H2O + O2 in the cytosol. Hydrogen-Peroxide:Hydrogen-Peroxide Oxidoreductase Ec:1.11.1.6, encoded by Pseudomonas_E_sp._S36_bc31__testmultiplegenomes.RAST.CDS.682 or Pseudomonas_E_sp._S36_bc31__testmultiplegenomes.RAST.CDS.4909 or Pseudomonas_E_sp._S36_bc31__testmultiplegenomes.RAST.CDS.4072.